AGORA2 Pseudomonas putida S12: Nitrogen metabolism
Organism: Pseudomonas putida S12
8 reactions and 4 genes.
Reactions are grouped by the subsystem they have in other AGORA2 strains.

reaction | equation | compartment | EC | gene rule | PMID
carbamate hydro-lyase | Cyanate + H2O => Carbamate | cytoplasm | 4.2.1.104 | RPPX_RS19485 | -
carbamate hydro-lyase | Carbamate + 2 H+ <=> CO2 + Ammonium | cytoplasm | 4.2.1.104 | RPPX_RS19485 | -
Cyanate C-N-lyase | Cyanate + H+ + Bicarbonate <=> Carbamate + CO2 | cytoplasm | - | RPPX_RS19485 | -
nitric oxide dioxygenase | NADH + 2 Nitric oxide + 2 O2 => H+ + NAD+ + 2 Nitrate | cytoplasm | 1.14.12.17 | 1215087.3.958_87.peg | -
nitrate reductase NADH | H+ + NADH + Nitrate => H2O + NAD+ + Nitrite | cytoplasm | 1.7.1.1 | 1215087.3.558_37.peg | -
nitrate reductase NADPH | H+ + NADPH + Nitrate => H2O + NADP+ + Nitrite | cytoplasm | 1.7.1.3 | 1215087.3.558_37.peg | -
nitric oxide dioxygenase | NADPH + 2 Nitric oxide + 2 O2 => H+ + NADP+ + 2 Nitrate | cytoplasm | 1.14.12.17 | 1215087.3.958_87.peg | -
Ureidoglycolate hydrolase | H2O + 2 H+ + (-)-Ureidoglycolate => CO2 + glyoxylate + 2 Ammonium | cytoplasm | 3.5.3.19 | RPPX_RS01555 | -

Genes: RPPX_RS19485, 1215087.3.958_87.peg, 1215087.3.558_37.peg, RPPX_RS01555